Glyoxylate and dicarboxylate metabolism in Streptococcus agalactiae CCUG 37430
Subsystem of AGORA2 Streptococcus agalactiae CCUG 37430, a genome-scale metabolic model of Streptococcus agalactiae CCUG 37430, version 2.01. It holds 4 reactions and 5 genes.

- Carbon dioxide + glycolaldehyde => proton + 3-hydroxypyruvate in the cytosol. Glycoaldehyde:CO2 ligase (EC 4.1.1.40), encoded by SAG0058_RS120615 or QOR44_RS02390 [WP_000660666.1]. MetaNetX MNXR3013.
- 3-hydroxypyruvate <=> 2-Hydroxy-3-oxopropanoate in the cytosol. hydroxypyruvate isomerase (EC 5.3.1.22), encoded by WP_000686152.1 or lacA [WP_000152527.1]. MetaNetX MNXR3014.
- glyoxylate + proton + Nicotinamide adenine dinucleotide - reduced => glycolate + Nicotinamide adenine dinucleotide in the cytosol. Glycolate dehydrogenase (NAD) (EC 1.1.1.26), encoded by (SAG0058_RS116340 and SAG0058_RS116340) or SAG0058_RS116340. MetaNetX MNXR2759.
- glyoxylate + proton + Nicotinamide adenine dinucleotide phosphate - reduced => glycolate + Nicotinamide adenine dinucleotide phosphate in the cytosol. Glycolate Dehydrogenase (NADP) (EC 1.1.1.79), encoded by SAG0058_RS116340 and SAG0058_RS116340. Rhea 10995; KEGG R00465; MetaNetX MNXR100332.

Genes: SAG0058_RS120615, QOR44_RS02390, SAG0058_RS116340, WP_000686152.1, lacA